Transport, Inner Membrane in Escherichia coli (genome 562.55296) (part 2 of 2)
Subsystem of BiGGr 562_55296, a genome-scale metabolic model of Escherichia coli (genome 562.55296). It holds 301 reactions and 275 genes.
The model file names no subsystems; reactions are grouped by the subsystem or pathway that their identifiers have in BiGG, VMH, KEGG or MetaCyc, so a group may be only a fragment of its pathway.

reaction | equation | compartment | EC | gene rule | PMID
METSOX1abcpp: L-methionine S-oxide transport via ABC system (periplasm) | ATP(4-) [cytosol] + H2O [cytosol] + L-methionine (S)-S-oxide [periplasm] => ADP(3-) [cytosol] + hydron [cytosol] + L-methionine (S)-S-oxide [cytosol] + phosphate [cytosol] | several | - | - | -
ISETACabcpp: isethionate transport via ABC system (periplasm) | ATP(4-) [cytosol] + H2O [cytosol] + isethionate [periplasm] => ADP(3-) [cytosol] + hydron [cytosol] + isethionate [cytosol] + phosphate [cytosol] | several | - | (HPMMEPBK_04081 and HPMMEPBK_04082 and HPMMEPBK_04083) or (HPMMEPBK_00040 and HPMMEPBK_00041 and HPMMEPBK_00043) | -
INOSTt4pp: Na+/myo-inositol symporter (periplasm) | myo-inositol [periplasm] + sodium(1+) [periplasm] => myo-inositol [cytosol] + sodium(1+) [cytosol] | several | - | HPMMEPBK_02967 | -
METSOX2abcpp: L-methionine R-oxide transport via ABC system (periplasm) | ATP(4-) [cytosol] + H2O [cytosol] + L-methionine (R)-S-oxide [periplasm] => ADP(3-) [cytosol] + hydron [cytosol] + L-methionine (R)-S-oxide [cytosol] + phosphate [cytosol] | several | - | - | -
MSO3abcpp: methanesulfonate transport via ABC system (periplasm) | ATP(4-) [cytosol] + H2O [cytosol] + methanesulfonate [periplasm] => ADP(3-) [cytosol] + hydron [cytosol] + methanesulfonate [cytosol] + phosphate [cytosol] | several | - | HPMMEPBK_00040 and HPMMEPBK_00043 and HPMMEPBK_00041 | -
MALTabcpp: maltose transport via ABC system (periplasm) | ATP(4-) [cytosol] + H2O [cytosol] + maltose [periplasm] => ADP(3-) [cytosol] + hydron [cytosol] + maltose [cytosol] + phosphate [cytosol] | several | 3.6.3.19 | HPMMEPBK_03333 and HPMMEPBK_03336 and HPMMEPBK_03332 and HPMMEPBK_03334 | -
MAN6Pt6_2pp: Mannose-6-phosphate transport via phosphate antiport (periplasm) | alpha-D-mannose 6-phosphate(2-) [periplasm] + 2 phosphate [cytosol] => alpha-D-mannose 6-phosphate(2-) [cytosol] + 2 phosphate [periplasm] | several | - | HPMMEPBK_02954 | -
MANGLYCptspp: 2-O-alpha-mannosyl-D-glycerate transport via PEP:Pyr PTS (periplasm) | 2-(alpha-D-mannosyl)-D-glycerate [periplasm] + phosphonatoenolpyruvate [cytosol] => 2-O-(6-phospho-alpha-D-mannosyl)-D-glycerate [cytosol] + pyruvate [cytosol] | several | - | HPMMEPBK_01577 and HPMMEPBK_04430 and HPMMEPBK_01578 | -
CBIuabcpp: Cobinamide transport via ABC system (uptake, periplasm) | ATP(4-) [cytosol] + cobinamide [periplasm] + H2O [cytosol] => ADP(3-) [cytosol] + cobinamide [cytosol] + hydron [cytosol] + phosphate [cytosol] | several | 3.6.3.33 | HPMMEPBK_00810 and HPMMEPBK_03881 and HPMMEPBK_00808 | -
MNLptspp: mannitol transport via PEP:Pyr PTS (periplasm) | D-mannitol [periplasm] + phosphonatoenolpyruvate [cytosol] => D-mannitol 1-phosphate(2-) [cytosol] + pyruvate [cytosol] | several | - | (HPMMEPBK_01577 and HPMMEPBK_02884 and HPMMEPBK_01578) or (HPMMEPBK_01577 and HPMMEPBK_02152 and HPMMEPBK_02150 and HPMMEPBK_01578) or (HPMMEPBK_01577 and HPMMEPBK_01879 and HPMMEPBK_01877 and HPMMEPBK_01878 and HPMMEPBK_01578) | -
NMNPtpp: NMN permease (periplasm) | NMN(-) [periplasm] => NMN(-) [cytosol] | several | - | HPMMEPBK_04451 | -
PNTOt4pp: Pantothenate sodium symporter (periplasm) | sodium(1+) [periplasm] + (R)-pantothenate [periplasm] => sodium(1+) [cytosol] + (R)-pantothenate [cytosol] | several | - | HPMMEPBK_02509 | -
PROabcpp: L-proline transport via ABC system (periplasm) | ATP(4-) [cytosol] + H2O [cytosol] + L-proline [periplasm] => ADP(3-) [cytosol] + hydron [cytosol] + phosphate [cytosol] + L-proline [cytosol] | several | - | HPMMEPBK_01852 and HPMMEPBK_01853 and HPMMEPBK_01854 | -
PROt4pp: Na+/Proline-L symporter (periplasm) | sodium(1+) [periplasm] + L-proline [periplasm] => sodium(1+) [cytosol] + L-proline [cytosol] | several | - | HPMMEPBK_00125 | -
PTRCabcpp: putrescine transport via ABC system (periplasm) | ATP(4-) [cytosol] + H2O [cytosol] + 1,4-butanediammonium [periplasm] => ADP(3-) [cytosol] + hydron [cytosol] + phosphate [cytosol] + 1,4-butanediammonium [cytosol] | several | 3.6.3.31 | (HPMMEPBK_04578 and HPMMEPBK_04579 and HPMMEPBK_04581 and HPMMEPBK_04580) or (HPMMEPBK_00550 and HPMMEPBK_00552 and HPMMEPBK_00551 and HPMMEPBK_00553) or (HPMMEPBK_00228 and HPMMEPBK_00229 and HPMMEPBK_00227 and HPMMEPBK_00226) | -
ADOCBLabcpp: Adenosylcobalamin transport via ABC system (periplasm) | cobamamide [periplasm] + ATP(4-) [cytosol] + H2O [cytosol] => cobamamide [cytosol] + ADP(3-) [cytosol] + hydron [cytosol] + phosphate [cytosol] | several | - | HPMMEPBK_00808 and HPMMEPBK_03881 and HPMMEPBK_00810 | -
CRNabcpp: L-carnitine transport via ABC system (periplasm) | ATP(4-) [cytosol] + (R)-carnitine [periplasm] + H2O [cytosol] => ADP(3-) [cytosol] + (R)-carnitine [cytosol] + hydron [cytosol] + phosphate [cytosol] | several | - | HPMMEPBK_01854 and HPMMEPBK_01852 and HPMMEPBK_01853 | -
CTBTabcpp: crotonobetaine transport via ABC system (periplasm) | ATP(4-) [cytosol] + (E)-4-(trimethylammonio)but-2-enoate [periplasm] + H2O [cytosol] => ADP(3-) [cytosol] + (E)-4-(trimethylammonio)but-2-enoate [cytosol] + hydron [cytosol] + phosphate [cytosol] | several | - | HPMMEPBK_01853 and HPMMEPBK_01852 and HPMMEPBK_01854 | -
RIBabcpp: D-ribose transport via ABC system (periplasm) | ATP(4-) [cytosol] + H2O [cytosol] + D-ribofuranose [periplasm] => ADP(3-) [cytosol] + hydron [cytosol] + phosphate [cytosol] + D-ribofuranose [cytosol] | several | 3.6.3.17 | (HPMMEPBK_03572 and HPMMEPBK_03570 and HPMMEPBK_03571 and HPMMEPBK_03574) or (HPMMEPBK_03038 and HPMMEPBK_03039 and HPMMEPBK_03037 and HPMMEPBK_03036) or (HPMMEPBK_03394 and HPMMEPBK_03392 and HPMMEPBK_03393) | -
GLYC3Pt6pp: Glycerol-3-phosphate : phosphate antiporter (periplasm) | sn-glycerol 3-phosphate(2-) [periplasm] + phosphate [cytosol] => sn-glycerol 3-phosphate(2-) [cytosol] + phosphate [periplasm] | several | - | HPMMEPBK_01358 | -
GLYCLTt4pp: glycolate transport via sodium symport (periplasm) | glycolate [periplasm] + sodium(1+) [periplasm] => glycolate [cytosol] + sodium(1+) [cytosol] | several | - | HPMMEPBK_03371 | -
GLYCtpp: glycerol transport via channel (periplasm) | glycerol [cytosol] <=> glycerol [periplasm] | several | - | HPMMEPBK_03229 | -
H2Otpp: H2O transport via diffusion (periplasm) | H2O [periplasm] <=> H2O [cytosol] | several | - | HPMMEPBK_04599 | -
GLNabcpp: L-glutamine transport via ABC system (periplasm) | ATP(4-) [cytosol] + L-glutamine [periplasm] + H2O [cytosol] => ADP(3-) [cytosol] + L-glutamine [cytosol] + hydron [cytosol] + phosphate [cytosol] | several | 3.6.3.21 | HPMMEPBK_04511 and HPMMEPBK_04509 and HPMMEPBK_04510 | -
GLUabcpp: L-glutamate transport via ABC system (periplasm) | ATP(4-) [cytosol] + L-glutamate(1-) [periplasm] + H2O [cytosol] => ADP(3-) [cytosol] + L-glutamate(1-) [cytosol] + hydron [cytosol] + phosphate [cytosol] | several | 3.6.3.21 | HPMMEPBK_04351 and HPMMEPBK_04353 and HPMMEPBK_04352 and HPMMEPBK_04350 | -
HISabcpp: L-histidine transport via ABC system (periplasm) | ATP(4-) [cytosol] + H2O [cytosol] + L-histidine zwitterion [periplasm] => ADP(3-) [cytosol] + hydron [cytosol] + L-histidine zwitterion [cytosol] + phosphate [cytosol] | several | 3.6.3.21 | HPMMEPBK_01423 and HPMMEPBK_01422 and HPMMEPBK_01424 and HPMMEPBK_01425 | -
GLUt4pp: Na+/glutamate symport (periplasm) | L-glutamate(1-) [periplasm] + sodium(1+) [periplasm] => L-glutamate(1-) [cytosol] + sodium(1+) [cytosol] | several | - | HPMMEPBK_02938 | -
GLYALDtpp: Glyceraldehyde facilitated diffusion (periplasm) | D-glyceraldehyde [periplasm] <=> D-glyceraldehyde [cytosol] | several | - | HPMMEPBK_03229 | -
GLCptspp: D-glucose transport via PEP:Pyr PTS (periplasm) | D-glucopyranose [periplasm] + phosphonatoenolpyruvate [cytosol] => D-glucopyranose 6-phosphate(2-) [cytosol] + pyruvate [cytosol] | several | - | (HPMMEPBK_00717 and HPMMEPBK_01577 and HPMMEPBK_01579 and HPMMEPBK_01578) or (HPMMEPBK_00204 and HPMMEPBK_01578 and HPMMEPBK_01577 and HPMMEPBK_01579) or (HPMMEPBK_00920 and HPMMEPBK_01577 and HPMMEPBK_00919 and HPMMEPBK_00918 and HPMMEPBK_01578) | -
UREAtpp: Urea transport via facilitate diffusion (periplasm) | carbamimidic acid [periplasm] <=> carbamimidic acid [cytosol] | several | - | HPMMEPBK_03229 | -
GLYC3Pabcpp: sn-Glycerol 3-phosphate transport via ABC system (periplasm) | ATP(4-) [cytosol] + sn-glycerol 3-phosphate(2-) [periplasm] + H2O [cytosol] => ADP(3-) [cytosol] + sn-glycerol 3-phosphate(2-) [cytosol] + hydron [cytosol] + phosphate [cytosol] | several | 3.6.3.20 | HPMMEPBK_02728 and HPMMEPBK_02727 and HPMMEPBK_02729 and HPMMEPBK_02726 | -
GALabcpp: D-galactose transport via ABC system (periplasm) | ATP(4-) [cytosol] + alpha-D-galactose [periplasm] + H2O [cytosol] => ADP(3-) [cytosol] + alpha-D-galactose [cytosol] + hydron [cytosol] + phosphate [cytosol] | several | 3.6.3.17 | (HPMMEPBK_01265 and HPMMEPBK_01266 and HPMMEPBK_01267) or (HPMMEPBK_03570 and HPMMEPBK_03572 and HPMMEPBK_03571 and HPMMEPBK_03574) | -
ASO3t8pp: arsenite efflux via ATP hydrolysis (periplasm) | arsenite(3-) [cytosol] + ATP(4-) [cytosol] + H2O [cytosol] => ADP(3-) [cytosol] + arsenite(3-) [periplasm] + hydron [cytosol] + phosphate [cytosol] | several | 3.6.3.16 | HPMMEPBK_02780 | -
CELBpts: cellobiose transport via PEP:Pyr PTS | cellobiose [extracellular space] + phosphonatoenolpyruvate [cytosol] => 6-phosphonato-beta-D-glucosyl-(1->4)-D-glucose(2-) [cytosol] + pyruvate [cytosol] | several | - | (HPMMEPBK_01890 and HPMMEPBK_01578 and HPMMEPBK_01577) or (HPMMEPBK_01578 and HPMMEPBK_00837 and HPMMEPBK_00836 and HPMMEPBK_00835 and HPMMEPBK_01577) | -
MANptspp: D-mannose transport via PEP:Pyr PTS (periplasm) | D-mannopyranose [periplasm] + phosphonatoenolpyruvate [cytosol] => alpha-D-mannose 6-phosphate(2-) [cytosol] + pyruvate [cytosol] | several | - | HPMMEPBK_00920 and HPMMEPBK_00919 and HPMMEPBK_00918 and HPMMEPBK_01578 and HPMMEPBK_01577 | -
MALTptspp: maltose transport via PEP:Pyr PTS (periplasm) | maltose [periplasm] + phosphonatoenolpyruvate [cytosol] => alpha-maltose 6'-phosphate(2-) [cytosol] + pyruvate [cytosol] | several | - | HPMMEPBK_00717 and HPMMEPBK_01579 and HPMMEPBK_01577 and HPMMEPBK_01578 | -
CYSDabcpp: D-cysteine uptake via ABC system (periplasm) | ATP(4-) [cytosol] + D-cysteine zwitterion [periplasm] + H2O [cytosol] => ADP(3-) [cytosol] + D-cysteine zwitterion [cytosol] + hydron [cytosol] + phosphate [cytosol] | several | - | - | -
GLCabcpp: D-glucose transport via ABC system (periplasm) | ATP(4-) [cytosol] + D-glucopyranose [periplasm] + H2O [cytosol] => ADP(3-) [cytosol] + D-glucopyranose [cytosol] + hydron [cytosol] + phosphate [cytosol] | several | 3.6.3.17 | HPMMEPBK_01266 and HPMMEPBK_01265 and HPMMEPBK_01267 | -
ACSERtpp: O-Acetyl-L-serine export via facilitated transport | O-acetyl-L-serine [cytosol] => O-acetyl-L-serine [periplasm] | several | - | HPMMEPBK_01734 or HPMMEPBK_00662 | -
G3PGabcpp: sn-glycerol-3-phosphoglycerol transport via ABC system (periplasm) | ATP(4-) [cytosol] + sn-glycero-3-phosphoglycerol(1-) [periplasm] + H2O [cytosol] => ADP(3-) [cytosol] + sn-glycero-3-phosphoglycerol(1-) [cytosol] + hydron [cytosol] + phosphate [cytosol] | several | - | HPMMEPBK_02726 and HPMMEPBK_02727 and HPMMEPBK_02729 and HPMMEPBK_02728 | -
G3PIabcpp: sn-glycerol-3-phosphoethanolamine transport via ABC system (periplasm) | ATP(4-) [cytosol] + 1-(sn-glycero-3-O-phosphonato)-1D-myo-inositol [periplasm] + H2O [cytosol] => ADP(3-) [cytosol] + 1-(sn-glycero-3-O-phosphonato)-1D-myo-inositol [cytosol] + hydron [cytosol] + phosphate [cytosol] | several | - | HPMMEPBK_02726 and HPMMEPBK_02727 and HPMMEPBK_02729 and HPMMEPBK_02728 | -
G3PSabcpp: sn-glycerol-3-phosphoserine transport via ABC system (periplasm) | ATP(4-) [cytosol] + sn-glycero-3-phosphoserine(1-) [periplasm] + H2O [cytosol] => ADP(3-) [cytosol] + sn-glycero-3-phosphoserine(1-) [cytosol] + hydron [cytosol] + phosphate [cytosol] | several | - | HPMMEPBK_02726 and HPMMEPBK_02727 and HPMMEPBK_02729 and HPMMEPBK_02728 | -
PA160abcpp: phosphatidate transport via ABC system (n-C16:0, periplasm) | ATP(4-) [cytosol] + H2O [cytosol] + 1,2-dihexadecanoyl-sn-glycerol-3-phosphate(2-) [cytosol] => ADP(3-) [cytosol] + hydron [cytosol] + 1,2-dihexadecanoyl-sn-glycerol-3-phosphate(2-) [periplasm] + phosphate [cytosol] | several | - | HPMMEPBK_00021 | -
ALAALAabcpp: D-alanyl-D-alanine (DalaDala) transport via ABC system (periplasm) | D-alanyl-D-alanine zwitterion [periplasm] + ATP(4-) [cytosol] + H2O [cytosol] => ADP(3-) [cytosol] + D-alanyl-D-alanine zwitterion [cytosol] + hydron [cytosol] + phosphate [cytosol] | several | - | (HPMMEPBK_02827 and HPMMEPBK_02825 and HPMMEPBK_02826 and HPMMEPBK_02823 and HPMMEPBK_02824) or (HPMMEPBK_00603 and HPMMEPBK_00602 and HPMMEPBK_00599 and HPMMEPBK_00601 and HPMMEPBK_00600) | -
G3PEabcpp: sn-glycerol-3-phosphoethanolamine transport via ABC system (periplasm) | ATP(4-) [cytosol] + glycerophosphatidylethanolamine [periplasm] + H2O [cytosol] => ADP(3-) [cytosol] + glycerophosphatidylethanolamine [cytosol] + hydron [cytosol] + phosphate [cytosol] | several | - | HPMMEPBK_02726 and HPMMEPBK_02727 and HPMMEPBK_02729 and HPMMEPBK_02728 | -
G3PCabcpp: sn-glycerol-3-phosphocholine transport via ABC system (periplasm) | ATP(4-) [cytosol] + choline alfoscerate [periplasm] + H2O [cytosol] => ADP(3-) [cytosol] + choline alfoscerate [cytosol] + hydron [cytosol] + phosphate [cytosol] | several | - | HPMMEPBK_02726 and HPMMEPBK_02727 and HPMMEPBK_02729 and HPMMEPBK_02728 | -
12DGR141tipp: 1,2 diacylglycerol transport via flipping (periplasm to cytoplasm, n-C14:1) | 1,2-di-(7Z-tetradecenoyl)-sn-glycerol [periplasm] => 1,2-di-(7Z-tetradecenoyl)-sn-glycerol [cytosol] | several | - | - | -
PROGLYabcpp: L-Prolinylglycine (Pro-Gly) transport via ABC system (periplasm) | ATP(4-) [cytosol] + H2O [cytosol] + L-prolinylglycine zwitterion [periplasm] => ADP(3-) [cytosol] + hydron [cytosol] + phosphate [cytosol] + L-prolinylglycine zwitterion [cytosol] | several | - | HPMMEPBK_02827 and HPMMEPBK_02825 and HPMMEPBK_02823 and HPMMEPBK_02824 and HPMMEPBK_02826 | -
FRUpts2pp: Fructose transport via PEP:Pyr PTS (f6p generating) (periplasm) | beta-D-fructofuranose [periplasm] + phosphonatoenolpyruvate [cytosol] => beta-D-fructofuranose 6-phosphate(2-) [cytosol] + pyruvate [cytosol] | several | - | HPMMEPBK_00919 and HPMMEPBK_00918 and HPMMEPBK_01578 and HPMMEPBK_00920 and HPMMEPBK_01577 | -
G6Pt6_2pp: Glucose-6-phosphate transport via phosphate antiport (periplasm) | D-glucopyranose 6-phosphate(2-) [periplasm] + 2 phosphate [cytosol] => D-glucopyranose 6-phosphate(2-) [cytosol] + 2 phosphate [periplasm] | several | - | HPMMEPBK_02954 | -
12PPDStpp: (S)-Propane-1,2-diol facilitated transport (periplasm) | (S)-propane-1,2-diol [periplasm] <=> (S)-propane-1,2-diol [cytosol] | several | - | - | -
GAMptspp: D-glucosamine transport via PEP:Pyr PTS (periplasm) | 2-ammonio-2-deoxy-D-glucopyranose [periplasm] + phosphonatoenolpyruvate [cytosol] => alpha-D-glucosamine 6-phosphate(1-) [cytosol] + pyruvate [cytosol] | several | - | HPMMEPBK_01577 and HPMMEPBK_01578 and HPMMEPBK_00920 and HPMMEPBK_00918 and HPMMEPBK_00919 | -
12PPDRtpp: (R)-Propane-1,2-diol facilitated transport (periplasm) | (R)-propane-1,2-diol [periplasm] <=> (R)-propane-1,2-diol [cytosol] | several | - | - | -
K2L4Aabcpp: KDO(2)-lipid IV A transport via ABC system (periplasm) | ATP(4-) [cytosol] + H2O [cytosol] + (KDO)2-lipid IVA(6-) [cytosol] => ADP(3-) [cytosol] + hydron [cytosol] + (KDO)2-lipid IVA(6-) [periplasm] + phosphate [cytosol] | several | - | HPMMEPBK_00021 | -
F6Pt6_2pp: Fructose-6-phosphate transport via phosphate antiport (periplasm) | beta-D-fructofuranose 6-phosphate(2-) [periplasm] + 2 phosphate [cytosol] => beta-D-fructofuranose 6-phosphate(2-) [cytosol] + 2 phosphate [periplasm] | several | - | HPMMEPBK_02954 | -
PPALtpp: propanal transport via channel (periplasm) | propanal [cytosol] <=> propanal [periplasm] | several | - | - | -
GAM6Pt6_2pp: D-Glucosamine 6-phosphate transport via phosphate antiport (periplasm) | alpha-D-glucosamine 6-phosphate(1-) [periplasm] + 2 phosphate [cytosol] => alpha-D-glucosamine 6-phosphate(1-) [cytosol] + 2 phosphate [periplasm] | several | - | HPMMEPBK_02954 | -
PE160abcpp: phosphatidylethanolamine transport via ABC system (n-C16:0, periplasm) | ATP(4-) [cytosol] + H2O [cytosol] + 1,2-dihexadecanoyl-sn-glycero-3-phosphoethanolamine zwitterion [cytosol] => ADP(3-) [cytosol] + hydron [cytosol] + 1,2-dihexadecanoyl-sn-glycero-3-phosphoethanolamine zwitterion [periplasm] + phosphate [cytosol] | several | - | HPMMEPBK_00021 | -
12DGR140tipp: 1,2 diacylglycerol transport via flipping (periplasm to cytoplasm, n-C14:0) | 1,2 ditetradecanoylglycerol [periplasm] => 1,2 ditetradecanoylglycerol [cytosol] | several | - | - | -
12DGR160tipp: 1,2 diacylglycerol transport via flipping (periplasm to cytoplasm, n-C16:0) | 1,2-dipalmitoyl-sn-glycerol [periplasm] => 1,2-dipalmitoyl-sn-glycerol [cytosol] | several | - | - | -
12DGR180tipp: 1,2 diacylglycerol transport via flipping (periplasm to cytoplasm, n-C18:0) | 1,2-dioctadecanoyl-sn-glycerol [periplasm] => 1,2-dioctadecanoyl-sn-glycerol [cytosol] | several | - | - | -
PA140abcpp: phosphatidate transport via ABC system (n-C14:0, periplasm) | ATP(4-) [cytosol] + H2O [cytosol] + 1,2-dimyrsitoylphosphatidate(2-) [cytosol] => ADP(3-) [cytosol] + hydron [cytosol] + 1,2-dimyrsitoylphosphatidate(2-) [periplasm] + phosphate [cytosol] | several | - | HPMMEPBK_00021 | -
12DGR120tipp: 1,2 diacylglycerol transport via flipping (periplasm to cytoplasm, n-C12:0) | 1,2-dilauroyl-sn-glycerol [periplasm] => 1,2-dilauroyl-sn-glycerol [cytosol] | several | - | - | -
2AGPE140tipp: 2-Acyl-sn-glycero-3-phosphoethanolamine (n-C14:0) transporter via facilitated diffusion (periplasm) | PE(0:0/14:0) [periplasm] => PE(0:0/14:0) [cytosol] | several | - | HPMMEPBK_02020 | -
2AGPE160tipp: 2-Acyl-sn-glycero-3-phosphoethanolamine (n-C16:0) transporter via facilitated diffusion (periplasm) | 2-hexadecanoyl-sn-glycero-3-phosphoethanolamine zwitterion [periplasm] => 2-hexadecanoyl-sn-glycero-3-phosphoethanolamine zwitterion [cytosol] | several | - | HPMMEPBK_02020 | -
2AGPE180tipp: 2-Acyl-sn-glycero-3-phosphoethanolamine (n-C18:0) transporter via facilitated diffusion (periplasm) | 2-octadecanoyl-sn-glycero-3-phosphoethanolamine [periplasm] => 2-octadecanoyl-sn-glycero-3-phosphoethanolamine [cytosol] | several | - | HPMMEPBK_02020 | -
PE180abcpp: phosphatidylethanolamine transport via ABC system (n-C18:0, periplasm) | ATP(4-) [cytosol] + H2O [cytosol] + 1,2-distearoylphosphatidylethanolamine zwitterion [cytosol] => ADP(3-) [cytosol] + hydron [cytosol] + 1,2-distearoylphosphatidylethanolamine zwitterion [periplasm] + phosphate [cytosol] | several | - | HPMMEPBK_00021 | -
CGLYabcpp: L-Cysteinylglycine (Cys-Gly) transport via ABC system (periplasm) | ATP(4-) [cytosol] + L-cysteinylglycine zwitterion [periplasm] + H2O [cytosol] => ADP(3-) [cytosol] + L-cysteinylglycine zwitterion [cytosol] + hydron [cytosol] + phosphate [cytosol] | several | - | HPMMEPBK_02827 and HPMMEPBK_02825 and HPMMEPBK_02826 and HPMMEPBK_02823 and HPMMEPBK_02824 | -
12DGR161tipp: 1,2 diacylglycerol transport via flipping (periplasm to cytoplasm, n-C16:1) | 1,2-di-palmitoleoyl-2-sn-glycerol [periplasm] => 1,2-di-palmitoleoyl-2-sn-glycerol [cytosol] | several | - | - | -
12DGR181tipp: 1,2 diacylglycerol transport via flipping (periplasm to cytoplasm, n-C18:1) | 1,2-di-[(11Z)-octadecenoyl]glycerol [periplasm] => 1,2-di-[(11Z)-octadecenoyl]glycerol [cytosol] | several | - | - | -
PPAt4pp: Na+/Propionate symporter (periplasm) | sodium(1+) [periplasm] + propionate [periplasm] => sodium(1+) [cytosol] + propionate [cytosol] | several | - | HPMMEPBK_00125 | -
DXYLONtpp: D-xylonate reversible tranposrt (periplasm) | D-xylonate [periplasm] <=> D-xylonate [cytosol] | several | - | - | -
2DGLCptspp: 2-Deoxy-D-glucose transport via PEP:Pyr PTS (periplasm) | 2-deoxy-D-glucopyranose [periplasm] + phosphonatoenolpyruvate [cytosol] => 2-deoxy-D-glucopyranose 6-phosphate(2-) [cytosol] + pyruvate [cytosol] | several | - | HPMMEPBK_01577 and HPMMEPBK_00918 and HPMMEPBK_00920 and HPMMEPBK_01578 and HPMMEPBK_00919 | -
ARBTptspp: arbutin transport via PEP:Pyr PTS (periplasm) | hydroquinone O-beta-D-glucopyranoside [periplasm] + phosphonatoenolpyruvate [cytosol] => arbutin 6-phosphate(2-) [cytosol] + pyruvate [cytosol] | several | - | (HPMMEPBK_03010 and HPMMEPBK_01578 and HPMMEPBK_01577) or (HPMMEPBK_01890 and HPMMEPBK_01578 and HPMMEPBK_01577) | -
PYDXtpp: pyridoxal import | pyridoxal [periplasm] => pyridoxal [cytosol] | several | - | - | -
23DOGULNt4pp: Na+/ 2,3-Dioxo-L-gulonate symport (periplasm) | 2,3-diketogulonate [periplasm] + sodium(1+) [periplasm] => 2,3-diketogulonate [cytosol] + sodium(1+) [cytosol] | several | - | HPMMEPBK_02862 and HPMMEPBK_02864 and HPMMEPBK_02863 | -
PYDXNtpp: pyridoxine import | pyridoxine [periplasm] => pyridoxine [cytosol] | several | - | - | -
PYDAMtpp: pyridoxamine import | pyridoxaminium(1+) [periplasm] => pyridoxaminium(1+) [cytosol] | several | - | - | -
CHTBSptspp: chitobiose transport via PEP:Pyr PTS (periplasm) | N,N'-diacetylchitobiose [periplasm] + phosphonatoenolpyruvate [cytosol] => diacetylchitobiose-6'-phosphate(2-) [cytosol] + pyruvate [cytosol] | several | - | HPMMEPBK_00837 and HPMMEPBK_00836 and HPMMEPBK_00835 and HPMMEPBK_01577 and HPMMEPBK_01578 | -
Ftpp: F- efflux transport | fluoride [cytosol] => fluoride [periplasm] | several | - | HPMMEPBK_04323 | -
DHPStr: 2,3-dihydroxypropane 1-sulfonate transporter | 3-sulfopropanediol(1-) [cytosol] => 3-sulfopropanediol(1-) [periplasm] | several | - | HPMMEPBK_03174 | -
SQtr: sulfoquinovose transporter | 6-sulfo-alpha-D-quinovose(1-) [periplasm] => 6-sulfo-alpha-D-quinovose(1-) [cytosol] | several | - | HPMMEPBK_03173 | -
QUIN2tpp: Quinate transport (periplasm) | (-)-quinic acid [periplasm] <=> (-)-quinic acid [cytosol] | several | - | - | -
GLYC2Pabcpp: sn-Glycerol 2-phosphate transport via ABC system (periplasm) | ATP(4-) [cytosol] + glycerol 2-phosphate(2-) [periplasm] + H2O [cytosol] => ADP(3-) [cytosol] + glycerol 2-phosphate(2-) [cytosol] + hydron [cytosol] + phosphate [cytosol] | several | - | HPMMEPBK_02726 and HPMMEPBK_02729 and HPMMEPBK_02727 and HPMMEPBK_02728 | -
CYSItpp: cystine efflux transport | L-cystine [cytosol] => L-cystine [periplasm] | several | - | HPMMEPBK_03245 | -
PSURItpp: pseudouridine transport via permease | pseudouridine [periplasm] => pseudouridine [cytosol] | several | - | HPMMEPBK_01281 | -
CH4t2pp: Methane Transport(periplasm) | methane [cytosol] => methane [periplasm] | several | - | - | -
CUt2pp: copper transport out via permease (no H+) | copper(1+) [cytosol] => copper(1+) [periplasm] | several | - | HPMMEPBK_02565 or HPMMEPBK_04179 or HPMMEPBK_00418 or HPMMEPBK_04271 or HPMMEPBK_03500 or HPMMEPBK_02142 or HPMMEPBK_04508 | -
CO2tpp: CO2 transporter via diffusion (periplasm) | CO2 [periplasm] <=> CO2 [cytosol] | several | - | none (spontaneous) | -
ACALDtpp: acetaldehyde reversible transport (periplasm) | acetaldehyde [periplasm] <=> acetaldehyde [cytosol] | several | - | none (spontaneous) | -
FALDtpp: formaldehyde transport via diffusion (periplasm) | formaldehyde [periplasm] <=> formaldehyde [cytosol] | several | - | none (spontaneous) | -
H2St1pp: h2s transport (periplasm) | hydrogen sulfide [cytosol] => hydrogen sulfide [periplasm] | several | - | none (spontaneous) | -
H2tpp: hydrogen transport diffusion (periplasm) | dihydrogen [periplasm] <=> dihydrogen [cytosol] | several | - | none (spontaneous) | -
MEOHtrpp: Methanol reversible transport via diffusion (periplasm) | methanol [periplasm] <=> methanol [cytosol] | several | - | none (spontaneous) | -
ETOHtrpp: ethanol reversible transport via diffusion (periplasm) | ethanol [periplasm] <=> ethanol [cytosol] | several | - | none (spontaneous) | -
DMSOtpp: Dimethyl sulfoxide transport via diffusion (periplasm) | dimethyl sulfoxide [periplasm] <=> dimethyl sulfoxide [cytosol] | several | - | none (spontaneous) | -
GALTptspp: Galactitol transport via PEP:Pyr PTS (periplasm) | galactitol [periplasm] + phosphonatoenolpyruvate [cytosol] => galactitol 1-phosphate(2-) [cytosol] + pyruvate [cytosol] | several | - | GAP | -
MEPNabcpp: methylpshophonic acid abc transporter | ATP(4-) [cytosol] + H2O [cytosol] + methylphosphonate(1-) [periplasm] => ADP(3-) [cytosol] + hydron [cytosol] + methylphosphonate(1-) [cytosol] + phosphate [cytosol] | several | - | GAP | -
VALabcpp: L-valine transport via ABC system (periplasm) | ATP(4-) [cytosol] + H2O [cytosol] + L-valine zwitterion [periplasm] => ADP(3-) [cytosol] + hydron [cytosol] + phosphate [cytosol] + L-valine zwitterion [cytosol] | several | - | HPMMEPBK_02733 and HPMMEPBK_02732 and HPMMEPBK_02736 and HPMMEPBK_02731 and HPMMEPBK_02730 | -
VALt3pp: L-valine transport out via proton antiport (periplasm) | hydron [periplasm] + L-valine zwitterion [cytosol] => hydron [cytosol] + L-valine zwitterion [periplasm] | several | - | (HPMMEPBK_01857 and HPMMEPBK_01856) or HPMMEPBK_03482 | -
VALt2rpp: L-valine reversible transport via proton symport (periplasm) | hydron [periplasm] + L-valine zwitterion [periplasm] => hydron [cytosol] + L-valine zwitterion [cytosol] | several | - | HPMMEPBK_04113 | -
ALAabcpp: L-alanine transport via ABC system (periplasm) | L-alanine [periplasm] + ATP(4-) [cytosol] + H2O [cytosol] => ADP(3-) [cytosol] + L-alanine [cytosol] + hydron [cytosol] + phosphate [cytosol] | several | - | HPMMEPBK_02730 and HPMMEPBK_02732 and HPMMEPBK_02731 and HPMMEPBK_02736 and HPMMEPBK_02733 | -
ALAtpp: L-alanine export via facilited diffusion | L-alanine [cytosol] => L-alanine [periplasm] | several | - | HPMMEPBK_01845 | -
ALAt4pp: L-alanine transport in via sodium symport (periplasm) | L-alanine [periplasm] + sodium(1+) [periplasm] => L-alanine [cytosol] + sodium(1+) [cytosol] | several | - | HPMMEPBK_03734 | -
ALAt2pp: L-alanine transport in via proton symport (periplasm) | L-alanine [periplasm] + hydron [periplasm] => L-alanine [cytosol] + hydron [cytosol] | several | - | HPMMEPBK_03555 or HPMMEPBK_03437 | -
CYSabcpp: L-cysteine uptake via ABC system (periplasm) | ATP(4-) [cytosol] + L-cysteine zwitterion [periplasm] + H2O [cytosol] => ADP(3-) [cytosol] + L-cysteine zwitterion [cytosol] + hydron [cytosol] + phosphate [cytosol] | several | 3.6.3.21 | HPMMEPBK_01018 and HPMMEPBK_01020 and HPMMEPBK_01017 | -
CYSabc2pp: L-cysteine export via ABC system (cytoplasm to periplasm) | ATP(4-) [cytosol] + L-cysteine zwitterion [cytosol] + H2O [cytosol] => ADP(3-) [cytosol] + L-cysteine zwitterion [periplasm] + hydron [cytosol] + phosphate [cytosol] | several | 3.6.3.21 | HPMMEPBK_04611 and HPMMEPBK_04610 | -
CYStpp: L-cysteine export via facilitated transport | L-cysteine zwitterion [cytosol] => L-cysteine zwitterion [periplasm] | several | - | HPMMEPBK_01734 or HPMMEPBK_00662 | -
LEUabcpp: L-leucine transport via ABC system (periplasm) | ATP(4-) [cytosol] + H2O [cytosol] + L-leucine zwitterion [periplasm] => ADP(3-) [cytosol] + hydron [cytosol] + L-leucine zwitterion [cytosol] + phosphate [cytosol] | several | - | (HPMMEPBK_02731 and HPMMEPBK_02736 and HPMMEPBK_02733 and HPMMEPBK_02730 and HPMMEPBK_02732) or (HPMMEPBK_02734 and HPMMEPBK_02732 and HPMMEPBK_02731 and HPMMEPBK_02733 and HPMMEPBK_02730) | -
LEUt3pp: L-leucine transport out via proton antiport (periplasm) | hydron [periplasm] + L-leucine zwitterion [cytosol] => hydron [cytosol] + L-leucine zwitterion [periplasm] | several | - | HPMMEPBK_00897 or HPMMEPBK_03482 | -
LEUt2rpp: L-leucine reversible transport via proton symport (periplasm) | hydron [periplasm] + L-leucine zwitterion [periplasm] => hydron [cytosol] + L-leucine zwitterion [cytosol] | several | - | HPMMEPBK_04113 | -
METabcpp: L-methionine transport via ABC system (periplasm) | ATP(4-) [cytosol] + H2O [cytosol] + L-methionine [periplasm] => ADP(3-) [cytosol] + hydron [cytosol] + L-methionine [cytosol] + phosphate [cytosol] | several | - | HPMMEPBK_03922 and HPMMEPBK_03921 and HPMMEPBK_03923 | -
METt3pp: L-methionine tranport out via proton antiport (periplasm) | hydron [periplasm] + L-methionine [cytosol] => hydron [cytosol] + L-methionine [periplasm] | several | - | HPMMEPBK_00897 or HPMMEPBK_03482 | -
SERt4pp: L-serine via sodium symport (periplasm) | sodium(1+) [periplasm] + L-serine [periplasm] => sodium(1+) [cytosol] + L-serine [cytosol] | several | - | HPMMEPBK_02347 | -
SERtpp: L-serine export via facilitated transport | L-serine [cytosol] => L-serine [periplasm] | several | - | HPMMEPBK_00662 | -
SERt2rpp: L-serine reversible transport via proton symport (periplasm) | hydron [periplasm] + L-serine [periplasm] => hydron [cytosol] + L-serine [cytosol] | several | - | HPMMEPBK_01976 or HPMMEPBK_02372 | -
ILEabcpp: L-isoleucine transport via ABC system (periplasm) | ATP(4-) [cytosol] + H2O [cytosol] + L-isoleucine zwitterion [periplasm] => ADP(3-) [cytosol] + hydron [cytosol] + L-isoleucine zwitterion [cytosol] + phosphate [cytosol] | several | - | HPMMEPBK_02732 and HPMMEPBK_02731 and HPMMEPBK_02736 and HPMMEPBK_02733 and HPMMEPBK_02730 | -
ILEt3pp: L-isoleucine transport out via proton antiport (periplasm) | hydron [periplasm] + L-isoleucine zwitterion [cytosol] => hydron [cytosol] + L-isoleucine zwitterion [periplasm] | several | - | HPMMEPBK_03482 | -
ILEt2rpp: L-isoleucine reversible transport via proton symport (periplasm) | hydron [periplasm] + L-isoleucine zwitterion [periplasm] => hydron [cytosol] + L-isoleucine zwitterion [cytosol] | several | - | HPMMEPBK_04113 | -
SPMDabcpp: spermidine transport via ABC system (periplasm) | ATP(4-) [cytosol] + H2O [cytosol] + spermidine(3+) [periplasm] => ADP(3-) [cytosol] + hydron [cytosol] + phosphate [cytosol] + spermidine(3+) [cytosol] | several | 3.6.3.31 | (HPMMEPBK_00226 and HPMMEPBK_00228 and HPMMEPBK_00227 and HPMMEPBK_00229) or (HPMMEPBK_00553 and HPMMEPBK_00552 and HPMMEPBK_00551 and HPMMEPBK_00550) | -
SPMDt3pp: spermidine transport out via proton antiport (periplasm) | hydron [periplasm] + spermidine(3+) [cytosol] => hydron [cytosol] + spermidine(3+) [periplasm] | several | - | HPMMEPBK_00695 and HPMMEPBK_00694 | -
GTHRDabcpp: Reduced glutathione via ABC system (periplasm) | ATP(4-) [cytosol] + glutathionate(1-) [periplasm] + H2O [cytosol] => ADP(3-) [cytosol] + glutathionate(1-) [cytosol] + hydron [cytosol] + phosphate [cytosol] | several | - | HPMMEPBK_04532 and HPMMEPBK_04531 and HPMMEPBK_04530 and HPMMEPBK_04533 | -
GTHRDabc2pp: glutathione export via ABC system (cytoplasm to periplasm) | ATP(4-) [cytosol] + glutathionate(1-) [cytosol] + H2O [cytosol] => ADP(3-) [cytosol] + glutathionate(1-) [periplasm] + hydron [cytosol] + phosphate [cytosol] | several | - | HPMMEPBK_04610 and HPMMEPBK_04611 | -
GLYt4pp: glycine transport in via sodium symport (periplasm) | glycine [periplasm] + sodium(1+) [periplasm] => glycine [cytosol] + sodium(1+) [cytosol] | several | - | HPMMEPBK_03734 | -
GLYtpp: glycine transport via facillitated diffusion | glycine [cytosol] <=> glycine [periplasm] | several | - | HPMMEPBK_03229 | -
GLYt2pp: glycine transport in via proton symport (periplasm) | glycine [periplasm] + hydron [periplasm] => glycine [cytosol] + hydron [cytosol] | several | - | HPMMEPBK_00900 or HPMMEPBK_03555 | -
PSCLYSt2pp: psicoselysine transport via proton symport (periplasm) | hydron [periplasm] + psicosyllysine(1+) [periplasm] => hydron [cytosol] + psicosyllysine(1+) [cytosol] | several | - | HPMMEPBK_02647 | -
BALAt2pp: beta-alanine transport in via proton symport (periplasm) | beta-alanine [periplasm] + hydron [periplasm] => beta-alanine [cytosol] + hydron [cytosol] | several | - | HPMMEPBK_03555 | -
DALAt2pp: D-alanine transport in via proton symport (periplasm) | D-alanine [periplasm] + hydron [periplasm] => D-alanine [cytosol] + hydron [cytosol] | several | - | HPMMEPBK_03555 | -
GALCTNLt2pp: L-galactonate transport via proton symport (periplasm) | L-galactonate [periplasm] + hydron [periplasm] => L-galactonate [cytosol] + hydron [cytosol] | several | - | HPMMEPBK_03680 | -
THYMt3pp: thymine transport out via proton antiport (periplasm) | hydron [periplasm] + thymine [cytosol] => hydron [cytosol] + thymine [periplasm] | several | - | - | -
ETHAt2pp: ethanolamine transport in via proton symport | ethanolaminium(1+) [periplasm] + hydron [periplasm] => ethanolaminium(1+) [cytosol] + hydron [cytosol] | several | - | - | -
LALALGLUtpp: L-alanyl-L-glutamate transport in via proton symport (periplasm) | L-alanyl-L-glutamate(1-) [periplasm] + hydron [periplasm] => L-alanyl-L-glutamate(1-) [cytosol] + hydron [cytosol] | several | - | HPMMEPBK_00731 or HPMMEPBK_02773 or HPMMEPBK_03437 or HPMMEPBK_04408 | -
LALADGLUtpp: L-alanyl-D-glutamate transport in via proton symport (periplasm) | L-alanyl-D-glutamate(1-) [periplasm] + hydron [periplasm] => L-alanyl-D-glutamate(1-) [cytosol] + hydron [cytosol] | several | - | HPMMEPBK_04408 or HPMMEPBK_00731 or HPMMEPBK_02773 or HPMMEPBK_03437 | -
BTNt2ipp: Biotin transport via proton symport (periplasm) | biotinate [periplasm] + hydron [periplasm] => biotinate [cytosol] + hydron [cytosol] | several | - | - | -
TARTt2_3pp: D-tartrate transport via proton symport (3 H) (periplasm) | 3 hydron [periplasm] + D-tartrate(2-) [periplasm] => 3 hydron [cytosol] + D-tartrate(2-) [cytosol] | several | - | HPMMEPBK_03429 | -
AI2tpp: quorum signal AI-2 exporter | (2R,4S)-2-methyltetrahydrofuran-2,3,3,4-tetrol [cytosol] => (2R,4S)-2-methyltetrahydrofuran-2,3,3,4-tetrol [periplasm] | several | - | HPMMEPBK_00696 | -
AI2abcpp: autoinducer-2 ABC transporter | ATP(4-) [cytosol] + H2O [cytosol] + (2R,4S)-2-methyltetrahydrofuran-2,3,3,4-tetrol [periplasm] => ADP(3-) [cytosol] + hydron [cytosol] + (2R,4S)-2-methyltetrahydrofuran-2,3,3,4-tetrol [cytosol] + phosphate [cytosol] | several | - | HPMMEPBK_00637 and HPMMEPBK_00634 and HPMMEPBK_00636 and HPMMEPBK_00635 | -
CHOLATEtpp: cholate transport via proton antiport | Cholate c [cytosol] + hydron [periplasm] => Cholate c [periplasm] + hydron [cytosol] | several | - | HPMMEPBK_03648 | -
4HBZt3pp: 4-hydroxybenzoate transport out via antiporter | 4-hydroxybenzoate [cytosol] + hydron [periplasm] => 4-hydroxybenzoate [periplasm] + hydron [cytosol] | several | - | HPMMEPBK_02491 and HPMMEPBK_02492 | -
URATEtpp: uric acid transporter | hydron [periplasm] + 7H-purine-2,6,8-triol [periplasm] => hydron [cytosol] + 7H-purine-2,6,8-triol [cytosol] | several | - | HPMMEPBK_02106 | -
CSNt2pp: cytosine transport in via proton symport (periplasm) | cytosine [periplasm] + hydron [periplasm] => cytosine [cytosol] + hydron [cytosol] | several | - | GAP | -
MMETt2pp: S-methylmethionine permease (periplasm) | hydron [periplasm] + S-methyl-L-methionine [periplasm] => hydron [cytosol] + S-methyl-L-methionine [cytosol] | several | - | GAP | -